Prevotella_sp._TF2-5_[PrespTF25_FD]-draft (thh32/MiMiC2): D-arabinose degradation I
Organism: Prevotella sp.
3 reactions and 2 genes.

1. glycolaldehyde:NAD+ oxidoreductase, EC 1.2.1.21
   H2O + NAD + Glycolaldehyde <-> 2 H+ + NADH + Glycolate  (cytosol)
   Genes: scaffold00011_43554_44972
   KEGG R01333; MetaNetX MNXR100060

2. (S)-lactaldehyde:NAD+ oxidoreductase, EC 1.2.1.21
   H2O + NAD + L-Lactaldehyde -> 2 H+ + NADH + L-Lactate  (cytosol)
   Genes: scaffold00011_43554_44972
   KEGG R01446; MetaNetX MNXR101018

3. L-fucose aldose-ketose-isomerase, EC 5.3.1.25
   L-Fucose <-> L-Fuculose  (cytosol)
   Genes: scaffold00004_34190_35629
   KEGG R03163; MetaNetX MNXR107994

Genes: scaffold00011_43554_44972, scaffold00004_34190_35629